29466.62 (emmamglass/PATHGENN): Purine metabolism
Organism: Veillonella parvula
72 reactions and 76 genes.
The model file names no subsystems; reactions are grouped by the subsystem or pathway that their identifiers have in BiGG, VMH, KEGG or MetaCyc, so a group may be only a fragment of its pathway.
Gene identifiers with a prefix, such as vpr:Vpar_0367, appear to be sequence matches in KEGG and can belong to other species.

1. Phosphoribosylaminoimidazole-Succinocarboxamide Synthetase, EC 6.3.2.6
   5'-Phosphoribosyl-4-carboxy-5-aminoimidazole + ATP + L-Aspartate → ADP + Phosphate + SAICAR + 2 H+  (cytosol)
   Genes: vpr:Vpar_0367

2. 6-N-(1,2-Dicarboxyethyl)Amp Amp-Lyase, EC 4.3.2.2
   SAICAR ⇌ Fumarate + AICAR  (cytosol)
   Genes: vpr:Vpar_1753

3. 6-N-(1,2-dicarboxyethyl)AMP AMP-lyase, EC 4.3.2.2
   Adenylosuccinate ⇌ AMP + Fumarate  (cytosol)
   Genes: vpr:Vpar_1753

4. 10-Formyltetrahydrofolate:5'-phosphoribosyl-5-amino-4-, EC 2.1.2.3
   10-Formyltetrahydrofolate + AICAR ⇌ FAICAR + Tetrahydrofolate  (cytosol)
   Genes: vpr:Vpar_0371

5. Phosphoribosylglycinamide Formyltransferase, EC 2.1.2.2
   10-Formyltetrahydrofolate + GAR ⇌ H+ + Tetrahydrofolate + N-Formyl-GAR  (cytosol)
   Genes: vpr:Vpar_0370

6. Phosphoribosylformylglycinamidine Synthase, EC 6.3.5.3
   N-Formyl-GAR + H2O + ATP + L-Glutamine → 5'-Phosphoribosylformylglycinamidine + ADP + Phosphate + L-Glutamate + H+  (cytosol)
   Genes: vpr:Vpar_0361

7. Phosphoribosylformylglycinamidine Cyclo-Ligase, EC 6.3.3.1
   ATP + 5'-Phosphoribosylformylglycinamidine ⇌ AIR + ADP + Phosphate + H+  (cytosol)
   Genes: bpro:PMF13cell1_05378 or vpr:Vpar_0369

8. IMP 1,2-hydrolase (decyclizing), EC 2.1.2.3, 3.5.4.10
   FAICAR → H2O + IMP  (cytosol)
   Genes: vpr:Vpar_0371

9. 5'-AMP nucleotidase, EC 3.1.3.5, 3.1.3.99
   H2O + IMP ⇌ Inosine + Phosphate  (cytosol)
   Genes: plw:D5F53_27860 or vpr:Vpar_1049 or lys:LBYS11_07040 or bana:BARAN1_0251 or bpf:BpOF4_05935

10. IMP dehydrogenase, EC 1.1.1.205
   H2O + NAD + IMP ⇌ NADH + H+ + XMP  (cytosol)
   Genes: paen:P40081_30355 or vpr:Vpar_1054 or bhl:Bache_0193 or pfu:PF0285

11. Xanthosine 5'-Phosphate Phosphohydrolase, EC 3.1.3.5
   XMP + H2O → Xanthosine + Phosphate  (cytosol)
   Genes: plw:D5F53_27860 or vpr:Vpar_1049 or lys:LBYS11_07040 or bana:BARAN1_0251 or bpf:BpOF4_05935

12. Gmp Synthetase, EC 6.3.4.1, 6.3.5.2
   ATP + NH3 + XMP → PPi + AMP + 3 H+ + GMP  (cytosol)
   Genes: vpr:Vpar_0181

13. Inosine-5'-Phosphate:Nadp+ Oxidoreductase (Aminating), EC 1.6.6.8, 1.7.1.7
   NADPH + 2 H+ + GMP → IMP + NADP + NH3  (cytosol)
   Genes: vpr:Vpar_1301

14. ADENYLOSUCCINATE-SYNTHASE-RXN, EC 6.3.4.4
   GTP + L-Aspartate + IMP → Phosphate + GDP + 2 H+ + Adenylosuccinate  (cytosol)
   Genes: vpr:Vpar_1749

15. 5'-AMP nucleotidase, EC 3.1.3.5
   H2O + GMP ⇌ Phosphate + Guanosine  (cytosol)
   Genes: plw:D5F53_27860 or vpr:Vpar_1049 or lys:LBYS11_07040 or bana:BARAN1_0251 or bpf:BpOF4_05935

16. Guanylate Kinase, EC 2.7.4.8
   ATP + H+ + GMP ⇌ ADP + GDP  (cytosol)
   Genes: vpr:Vpar_0841

17. GMP synthase, EC 6.3.5.2
   H2O + ATP + L-Glutamine + XMP → PPi + AMP + L-Glutamate + 3 H+ + GMP  (cytosol)
   Genes: vpr:Vpar_0181

18. 3.6.4.9-RXN, EC 3.6.1.15, 3.6.1.3, 3.6.1.5
   H2O + ATP → ADP + Phosphate + H+  (cytosol)
   Genes: bana:BARAN1_1257 or vpr:Vpar_0572 or spoa:EQM13_05445 or hpr:PARA_03980 or dvl:Dvul_0060 or dgi:Desgi_2932 or tpaf:A3L08_08015 or elim:B2M23_06105 or aaxa:NCTC10138_00241 or gtl:EP073_03500

19. 5-carboxyamino-1-(5-phospho-D-ribosyl)imidazole carboxymutase, EC 5.4.99.18
   5'-Phosphoribosyl-4-carboxy-5-aminoimidazole → 5-phosphoribosyl-5-carboxyaminoimidazole + H+  (cytosol)
   Genes: vpr:Vpar_0366 or smul:SMUL_2298

20. ATP:carbamate phosphotransferase, EC 2.7.2.2
   ADP + 2 H+ + Carbamoylphosphate → ATP + CO2 + NH3  (cytosol)
   Genes: vpr:Vpar_1269

21. Atp:Damp Phosphotransferase, EC 2.7.4.11, 2.7.4.3
   dAMP + ATP + H+ ⇌ dADP + ADP  (cytosol)
   Genes: vpr:Vpar_1473

22. 2'-Deoxyadenosine 5'-diphosphate:oxidized-thioredoxin, EC 1.17.4.1
   ADP + trdrd ⇌ H2O + dADP + trdox  (cytosol)
   Genes: vpr:Vpar_1607 or vpr:Vpar_1606 or roc:HF520_04790

23. Dadp Phosphotransferase, EC 2.7.4.6
   ATP + dADP ⇌ dATP + ADP  (cytosol)
   Genes: vpr:Vpar_0902

24. dATP:pyruvate 2-O-phosphotransferase, EC 2.7.1.40
   Phosphoenolpyruvate + H+ + dADP ⇌ Pyruvate + dATP  (cytosol)
   Genes: vpr:Vpar_1405

25. GTP:pyruvate 2-O-phosphotransferase, EC 2.7.1.40
   GDP + Phosphoenolpyruvate + H+ ⇌ Pyruvate + GTP  (cytosol)
   Genes: vpr:Vpar_1405

26. dATP:pyruvate O2-phosphotransferase, EC 2.7.1.40
   Phosphoenolpyruvate + H+ + dGDP ⇌ Pyruvate + dGTP  (cytosol)
   Genes: vpr:Vpar_1405

27. dGTP triphosphohydrolase, EC 3.1.5.1
   dGTP + H2O ⇌ Deoxyguanosine + H+ + Triphosphate  (cytosol)
   Genes: vpr:Vpar_1058

28. 2'-Deoxyguanosine 5'-triphosphate diphosphohydrolase, EC 3.6.1.-, 3.6.1.19
   H2O + dGTP → PPi + 2 H+ + dGMP  (cytosol)
   Genes: gct:GC56T3_0826 or vpr:Vpar_0436

29. 2'-Deoxyguanosine 5'-monophosphate phosphohydrolase, EC 3.1.3.5
   dGMP + H2O → Phosphate + Deoxyguanosine  (cytosol)
   Genes: plw:D5F53_27860 or vpr:Vpar_1049 or lys:LBYS11_07040 or bana:BARAN1_0251 or vpr:Vpar_0282 or bpf:BpOF4_05935

30. Dgmp Phosphotransferase, EC 2.7.4.12, 2.7.4.8
   ATP + H+ + dGMP ⇌ ADP + dGDP  (cytosol)
   Genes: vpr:Vpar_0841

31. 2'-Deoxyguanosine 5'-diphosphate:oxidized-thioredoxin, EC 1.17.4.1
   GDP + trdrd ⇌ dGDP + H2O + trdox  (cytosol)
   Genes: vpr:Vpar_1607 or vpr:Vpar_1606 or roc:HF520_04790

32. Dgdp Phosphotransferase, EC 2.7.4.6
   ATP + dGDP ⇌ ADP + dGTP  (cytosol)
   Genes: vpr:Vpar_0902

33. Adenylokinase, EC 2.7.4.3
   ATP + AMP + H+ ⇌ 2 ADP  (cytosol)
   Genes: vpr:Vpar_1473

34. Guanine Deaminase, EC 3.5.4.3
   Guanine + H2O + H+ → XAN + NH3  (cytosol)
   Genes: vpr:Vpar_0512

35. Xmp:Pyrophosphate Phosphoribosyltransferase, EC 2.4.2.22, 2.4.2.8
   PRPP + XAN → PPi + H+ + XMP  (cytosol)
   Genes: vpr:Vpar_0503 or vpr:Vpar_0363

36. Xanthine Dehydrogenase, EC 1.1.1.204, 1.17.1.4
   H2O + NAD + XAN ⇌ Urate + NADH + H+  (cytosol)
   Genes: bsu:BSU32510 or mta:Moth_1999 or bsu:BSU32500

37. Urate,Nadh:Oxygen Oxidoreductase (5-Hydroxyisourate Forming), EC 1.14.13.113
   NADH + O2 + H+ + Urate → 5-Hydroxyisourate + H2O + NAD  (cytosol)
   Genes: kgy:EHF36_08190

38. Hypoxanthine:Nad+ Oxidoreductase, EC 1.17.1.4
   H2O + NAD + HYXN ⇌ NADH + H+ + XAN  (cytosol)
   Genes: bsu:BSU32510 or mta:Moth_1999 or bsu:BSU32500

39. 2',3'-Cyclic GMP 3'-nucleotidohydrolase, EC 3.1.4.16
   2',3'-Cyclic GMP + H2O ⇌ Gp + H+  (cytosol)
   Genes: plw:D5F53_27860 or hli:HLI_15760

40. 3'-nucleotidase (GMP), EC 3.1.3.6
   H2O + Gp → Guanosine + Phosphate  (cytosol)
   Genes: plw:D5F53_27860 or hli:HLI_15760

41. 2',3'-Cyclic AMP 3'-nucleotidohydrolase, EC 3.1.4.16
   2',3'-Cyclic AMP + H2O ⇌ 3'-AMP + H+  (cytosol)
   Genes: plw:D5F53_27860 or hli:HLI_15760

42. 3'-Adenosine monophosphate phosphohydrolase, EC 3.1.3.6
   H2O + 3'-AMP → Phosphate + Adenosine  (cytosol)
   Genes: plw:D5F53_27860 or hli:HLI_15760

43. 5'-Nucleotidase, EC 3.1.3.5
   H2O + AMP → Phosphate + Adenosine  (cytosol)
   Genes: plw:D5F53_27860 or vpr:Vpar_1049 or lys:LBYS11_07040 or bana:BARAN1_0251 or bpf:BpOF4_05935

44. 2'-Deoxyadenosine 5'-monophosphate phosphohydrolase, EC 3.1.3.5
   H2O + dAMP → Deoxyadenosine + Phosphate  (cytosol)
   Genes: plw:D5F53_27860 or vpr:Vpar_1049 or lys:LBYS11_07040 or bana:BARAN1_0251 or vpr:Vpar_0282 or bpf:BpOF4_05935

45. GTP diphosphohydrolase (diphosphate-forming), EC 3.6.1.19, 3.6.1.8
   H2O + GTP → PPi + 2 H+ + GMP  (cytosol)
   Genes: hpr:PARA_03980 or gct:GC56T3_0826 or vpr:Vpar_0436

46. ATP Pyrophosphatase, EC 3.6.1.8
   H2O + ATP → PPi + AMP + 2 H+  (cytosol)
   Genes: hpr:PARA_03980

47. XTP pyrophosphohydrolase, EC 3.6.1.-, 3.6.1.19, 3.6.1.66
   XTP + H2O → PPi + 2 H+ + XMP  (cytosol)
   Genes: gct:GC56T3_0826 or vpr:Vpar_0436

48. Adenine aminohydrolase, EC 3.5.4.2
   Adenine + H2O + H+ ⇌ HYXN + NH3  (cytosol)
   Genes: vpr:Vpar_0775 or acin:CBP34_04590

49. Hypoxanthine Phosphoribosyltransferase, EC 2.4.2.8
   PRPP + HYXN → PPi + H+ + IMP  (cytosol)
   Genes: vpr:Vpar_0503

50. Adp-Ribose Pyrophosphatase, EC 3.6.1.-, 3.6.1.13, 3.6.1.21
   ADPribose + H2O → AMP + 2 H+ + ribose-5-phosphate  (cytosol)
   Genes: tos:Theos_0756 or vpr:Vpar_0772

51. ADENPRIBOSYLTRAN-RXN, EC 2.4.2.7, 2.4.2.8
   PRPP + Adenine → PPi + AMP + H+  (cytosol)
   Genes: vpr:Vpar_0503 or syf:Synpcc7942_2454 or tko:TK1489

52. Diphosphate 5-Phospho-Alpha-D-Ribosyltransferase, EC 2.4.2.22, 2.4.2.7, 2.4.2.8
   PRPP + Guanine → PPi + H+ + GMP  (cytosol)
   Genes: vpr:Vpar_0503 or vpr:Vpar_0363 or syf:Synpcc7942_2454 or tko:TK1489

53. Adenylate Cyclase, Nucleus, EC 4.6.1.1
   ATP → PPi + H+ + cAMP  (cytosol)
   Genes: lfs:HFV01_24045 or aba:Acid345_2395 or bof:FQV39_14950

54. Adenosine 3',5'-Phosphate 5'-Nucleotidohydrolase, Nucleus, EC 3.1.4.17, 3.1.4.53
   cAMP + H2O → AMP + H+  (cytosol)
   Genes: nev:NTE_01099 or ccoh:SAMEA4530647_0482

55. Guanylate Cyclase, Nucleus, EC 4.6.1.1, 4.6.1.2
   GTP → cGMP + PPi + H+  (cytosol)
   Genes: lfs:HFV01_24045 or aba:Acid345_2395 or bof:FQV39_14950

56. Sulfate Adenylyltransferase, EC 2.7.7.4
   PPi + APS → ATP + Sulfate  (cytosol)
   Genes: gur:Gura_3828 or gao:A2G06_08380 or bob:GN304_01215 or bgz:XH91_06245 or bbt:BBta_6984 or rha:RHA1_ro01267

57. Adenylylsulfate Kinase, EC 2.7.1.25
   ATP + APS ⇌ ADP + 3-phosphoadenylylsulfate + H+  (cytosol)
   Genes: gur:Gura_3828 or bob:GN304_01215 or bgz:XH91_06245 or bbt:BBta_6984 or rha:RHA1_ro01267

58. ATP:IDP phosphotransferase, EC 2.7.4.6
   ATP + IDP ⇌ ADP + ITP  (cytosol)
   Genes: vpr:Vpar_0902

59. Inosine 5'-triphosphate pyrophosphohydrolase, EC 3.6.1.-, 3.6.1.19, 3.6.1.8
   H2O + ITP → PPi + 2 H+ + IMP  (cytosol)
   Genes: hpr:PARA_03980 or gct:GC56T3_0826 or vpr:Vpar_0436

60. ATP:ADP phosphatransferase
   →
   Genes: vpr:Vpar_0902 Closed in the default model.

61. Gdp Phosphotransferase, EC 2.7.4.6
   ATP + GDP ⇌ ADP + GTP  (cytosol)
   Genes: vpr:Vpar_0902

62. Atp:Didp Phosphotransferase, EC 2.7.4.6
   dIDP + ATP ⇌ dITP + ADP  (cytosol)
   Genes: vpr:Vpar_0902

63. 2'-Deoxyinosine-5'-triphosphate pyrophosphohydrolase, EC 3.6.1.-, 3.6.1.19
   dITP + H2O → dIMP + PPi + 2 H+  (cytosol)
   Genes: gct:GC56T3_0826 or vpr:Vpar_0436

64. Gtp Diphosphokinase, EC 2.7.6.5
   ATP + GTP ⇌ AMP + 2 H+ + Guanosine 5'-triphosphate,3'-diphosphate  (cytosol)
   Genes: vpr:Vpar_1212

65. Guanosine-5'-Triphosphate,3'-Diphosphate Pyrophosphatase, EC 3.6.1.11, 3.6.1.40
   Guanosine 5'-triphosphate,3'-diphosphate + H2O → Guanosine 3',5'-bis(diphosphate) + Phosphate + H+  (cytosol)
   Genes: tav:G4V39_10830 or vpr:Vpar_0501 or vpr:Vpar_0619 or vpr:Vpar_0618

66. Guanosine-3',5'-bis(diphosphate) 3'-pyrophosphohydrolase, EC 3.1.7.2
   H2O + Guanosine 3',5'-bis(diphosphate) → PPi + GDP  (cytosol)
   Genes: vpr:Vpar_1212

67. Glutamine Ribosylpyrophosphate 5-Phosphate Amidotransferase, EC 2.4.2.14
   H2O + L-Glutamine + PRPP → PPi + L-Glutamate + H+ + 5-Phosphoribosylamine  (cytosol)
   Genes: vpr:Vpar_0368

68. Phosphoribosylglycinamide Synthetase, EC 6.3.4.13
   5-Phosphoribosylamine + ATP + Glycine → GAR + ADP + Phosphate + H+  (cytosol)
   Genes: vpr:Vpar_0372

69. APS:ATP adenylyltransferase, EC 2.7.7.53
   ATP + APS → AppppA + Sulfate + H+  (cytosol)
   Genes: apb:SAR116_1362

70. ADP:ATP adenylyltransferase, EC 2.7.7.53
   ATP + ADP → Phosphate + H+ + AppppA  (cytosol)
   Genes: apb:SAR116_1362

71. 1-(5'-Phosphoribosyl)-5-Amino-4-Imidazolecarboxamide:Pyrophosphate Phosphoribosyltransferase, EC 2.4.2.7
   5-Amino-4-imidazolecarboxyamide + PRPP → AICAR + PPi + H+  (cytosol)
   Genes: syf:Synpcc7942_2454 or tko:TK1489

72. Ribose-5-phosphate:ammonia ligase (ADP-forming), EC 6.3.4.7
   ATP + NH3 + alpha-D-Ribose 5-phosphate → ADP + Phosphate + H+ + 5-Phosphoribosylamine  (cytosol)

Genes: vpr:Vpar_0367, bana:BARAN1_1257, vpr:Vpar_0572, spoa:EQM13_05445, hpr:PARA_03980, dvl:Dvul_0060, dgi:Desgi_2932, tpaf:A3L08_08015, elim:B2M23_06105, aaxa:NCTC10138_00241, gtl:EP073_03500, vpr:Vpar_0366, smul:SMUL_2298, vpr:Vpar_1301, vpr:Vpar_0371, vpr:Vpar_1269, vpr:Vpar_1473, vpr:Vpar_1607, vpr:Vpar_1606, roc:HF520_04790, vpr:Vpar_0512, vpr:Vpar_1058, plw:D5F53_27860, hli:HLI_15760, vpr:Vpar_1049, lys:LBYS11_07040, bana:BARAN1_0251, bpf:BpOF4_05935, vpr:Vpar_0282, tav:G4V39_10830, vpr:Vpar_0501, vpr:Vpar_0619, vpr:Vpar_0618, gct:GC56T3_0826, vpr:Vpar_0436, paen:P40081_30355, vpr:Vpar_1054, bhl:Bache_0193, pfu:PF0285, vpr:Vpar_0775, acin:CBP34_04590, vpr:Vpar_0361, tos:Theos_0756, vpr:Vpar_0772, vpr:Vpar_0503, syf:Synpcc7942_2454, tko:TK1489, vpr:Vpar_0363, bsu:BSU32510, mta:Moth_1999, bsu:BSU32500, nev:NTE_01099, ccoh:SAMEA4530647_0482, bpro:PMF13cell1_05378, vpr:Vpar_0369, kgy:EHF36_08190, lfs:HFV01_24045, aba:Acid345_2395, bof:FQV39_14950, gur:Gura_3828, gao:A2G06_08380, bob:GN304_01215, bgz:XH91_06245, bbt:BBta_6984, rha:RHA1_ro01267, vpr:Vpar_0902, vpr:Vpar_1753, vpr:Vpar_0181, vpr:Vpar_0372, vpr:Vpar_1749, vpr:Vpar_1212, vpr:Vpar_1405, vpr:Vpar_0368, apb:SAR116_1362, vpr:Vpar_0370, vpr:Vpar_0841